N-glycan degradation in Escherichia coli EC1735
Subsystem of AGORA2 Escherichia coli EC1735, a genome-scale metabolic model of Escherichia coli EC1735, version 2.01. It holds 8 reactions and 9 genes.

1. CMP-N-acetylneuraminate:alpha-N-acetylneuraminyl-2,3-beta-D-galactoside alpha-2,8-N-acetylneuraminyltransferase (ANANBGANANT)
   CMP-N-acetyl-beta-neuraminate(2-) + alpha-N-acetylneuraminosyl-(2->3)-beta-D-galactosyl-(1->4)-beta-D-glucosylceramide(1-) <-> CMP + GD3 + H+  (cytosol)
   Genes: BE10_RS22240 or WP_000347215.1

2. CMP-N-acetylneuraminate:alpha-N-acetylneuraminyl-2,3-beta-D-galactoside alpha-2,8-N-acetylneuraminyltransferase (ANANGAANT)
   alpha-N-Acetylneuraminyl-2,3-beta-D-galactosyl-R + CMP-N-acetyl-beta-neuraminate(2-) <-> alpha-N-Acetylneuraminyl-2,8-alpha-N-acetylneuraminyl-2,3-beta-D- galactosyl-R + CMP + H+  (cytosol)
   Genes: WP_000347215.1 or BE10_RS22240

3. Acylneuraminyl hydrolase (ANH)
   N-acetylneuraminate + GT1b <-> GQ1 + H2O  (cytosol)
   Genes: WP_000871478.1

4. Acylneuraminyl hydrolase (ANMNLH)
   N-acetylneuraminate + D-galactosyl-N-acylsphingosine + H+ <-> N-Acetylneuraminyl-Galactosylceramide + H2O  (cytosol)
   Genes: WP_000871478.1

5. beta-L-galactose-1-phosphate phosphohydrolase (BGALPPH)
   D-galactopyranose 1-phosphate + H2O <-> L-Galactose + phosphate  (cytosol)
   Genes: WP_001302045.1

6. Dolichyl-beta-D-mannosyl-phosphate dolichylphosphohydrolase (DCLMPDOH)
   Dolichyl phosphate D-mannose, human liver homolog + 10 H2O <-> dolichyl phosphate(2-) + 10 H+ + 10 D-Mannose  (cytosol)
   Genes: WP_001302384.1

7. D-Galactosyl-N-acetyl-D-galactosaminyl-(N-acetylneuraminyl)-D- galactosyl-D-glucosylceramide galactohydrolase (GAGDGGCGH)
   ganglioside GM1 + H2O <-> N-Acetyl-D-galactosaminyl-1,4-beta-N-acetylneuraminyl-2,3-alpha-D- galactosyl-1,4-beta-D-glucosylceramide + D-Galactose  (cytosol)
   Genes: WP_000177947.1 or BE10_RS22615

8. UDP-alpha-D-galactose:D-galactosyl-(1->4)-beta-D-glucosyl-R 3-beta-galactosyltransferase (GALGGT)
   D-Galactosyl-1,4-beta-D-glucosyl-R + UDP-D-galactose(2-) <-> D-Galactosyl-1,3-beta-D-galactosyl-1,4-beta-D-glucosyl-R + H+ + UDP  (cytosol)
   Genes: WP_000139661.1 or BE10_RS23600

Genes: BE10_RS22240, WP_000347215.1, WP_000871478.1, WP_001302045.1, WP_001302384.1, WP_000177947.1, BE10_RS22615, WP_000139661.1, BE10_RS23600